# Glyoxylate and dicarboxylate metabolism - Helicobacter pylori 35A
KEGG pathway hpo00630
Organism: Helicobacter pylori 35A (Prokaryotes > Bacteria > Campylobacterota > Helicobacter)
Genes are placed on KEGG's reference pathway by orthology. The organism may not use every step.
Class: Metabolism > Carbohydrate metabolism

Reactions
- Acetyl-CoA => Acetoacetyl-CoA. 2 Acetyl-CoA <=> CoA + Acetoacetyl-CoA (R00238, EC 2.3.1.9). Catalysed by acetyl-CoA C-acetyltransferase: HMPREF4655_20912.
- Glycolate + Oxygen <=> Glyoxylate + Hydrogen peroxide (R00475, EC 1.1.3.15). Catalysed by glycolate dehydrogenase FAD-linked subunit: glcD (HMPREF4655_21096).
- Hydrogen peroxide => Oxygen. 2 Hydrogen peroxide <=> Oxygen + 2 H2O (R00009, EC 1.11.1.6). Catalysed by catalase: HMPREF4655_20711, HMPREF4655_20720.
- Glycine => L-Serine. 5,10-Methylenetetrahydrofolate + Glycine + H2O <=> Tetrahydrofolate + L-Serine (R00945, EC 2.1.2.1). Catalysed by glycine hydroxymethyltransferase: glyA (HMPREF4655_20425).
- Acetyl-CoA + Oxaloacetate <=> Citrate. Citrate + CoA <=> Acetyl-CoA + H2O + Oxaloacetate (R00351, EC 2.3.3.1). Catalysed by citrate synthase: gltA (HMPREF4655_21555).
- Citrate <=> cis-Aconitate. Citrate <=> cis-Aconitate + H2O (R01325, EC 4.2.1.3). Catalysed by aconitate hydratase 2 / 2-methylisocitrate dehydratase: acnB (HMPREF4655_20820).
- cis-Aconitate <=> Isocitrate. Isocitrate <=> cis-Aconitate + H2O (R01900, EC 4.2.1.3). Catalysed by aconitate hydratase 2 / 2-methylisocitrate dehydratase: acnB.
- Glycolate => Glyoxylate. Glycolate + Acceptor <=> Glyoxylate + Reduced acceptor (R00476, EC 1.1.99.14). Catalysed by glycolate dehydrogenase FAD-linked subunit: glcD.
- L-Glutamate => L-Glutamine. ATP + L-Glutamate + Ammonia <=> ADP + Orthophosphate + L-Glutamine (R00253, EC 6.3.1.2). Catalysed by glutamine synthetase: glnA (HMPREF4655_21093).
- Acetate => Acetyl-CoA. ATP + Acetate + CoA <=> AMP + Diphosphate + Acetyl-CoA (R00235, EC 6.2.1.1). Catalysed by acetyl-CoA synthetase: acsA (HMPREF4655_20646).
- 4-Hydroxy-2-oxoglutarate <=> Pyruvate + Glyoxylate (R00470, EC 4.1.3.42). Catalysed by 2-dehydro-3-deoxyphosphogluconate aldolase / (4S)-4-hydroxy-2-oxoglutarate aldolase: eda (HMPREF4655_21288).
- N-Formylderivatives => Formate. Formamide + H2O <=> Formate + Ammonia (R00524, EC 3.5.1.49). Catalysed by formamidase: amiF (HMPREF4655_21429).
- N-Formylderivatives => Formate. 10-Formyltetrahydrofolate + H2O <=> Formate + Tetrahydrofolate (R00944, EC 3.5.1.10). Catalysed by formyltetrahydrofolate deformylase: purU (HMPREF4655_20027).
